A KEGG organism pathway
Organism: Staphylococcus aureus subsp. aureus MSSA476 (MSSA) (Prokaryotes > Bacteria > Bacilli > Staphylococcus)
Genes are placed on KEGG's reference pathway by orthology. The organism may not use every step.

Reaction sequence 1:
Step 1: L-Valine <=> 3-Methyl-2-oxobutanoic acid. L-Valine + 2-Oxoglutarate <=> 3-Methyl-2-oxobutanoic acid + L-Glutamate (R01214, EC 2.6.1.42). Catalysed by branched-chain amino acid aminotransferase: SAS0512.
Step 2: 3-Methyl-2-oxobutanoic acid => 2-Dehydropantoate. 5,10-Methylenetetrahydrofolate + 3-Methyl-2-oxobutanoic acid + H2O <=> Tetrahydrofolate + 2-Dehydropantoate (R01226, EC 2.1.2.11). Catalysed by 3-methyl-2-oxobutanoate hydroxymethyltransferase: SAS2484.
Step 3: 2-Dehydropantoate <=> (R)-Pantoate. (R)-Pantoate + NADP+ <=> 2-Dehydropantoate + NADPH + H+ (R02472, EC 1.1.1.169). Catalysed by 2-dehydropantoate 2-reductase: SAS2335, SAS2485.
Step 4: New starting compound: L-Aspartate => beta-Alanine. L-Aspartate <=> beta-Alanine + CO2 (R00489, EC 4.1.1.11). Catalysed by aspartate 1-decarboxylase: SAS2482.
Step 5: (R)-Pantoate + beta-Alanine => Pantothenate. ATP + (R)-Pantoate + beta-Alanine <=> AMP + Diphosphate + Pantothenate (R02473, EC 6.3.2.1). Catalysed by pantoate--beta-alanine ligase: SAS2483.

Reaction sequence 2:
Step 1: Pantothenate => D-4'-Phosphopantothenate. ATP + Pantothenate <=> ADP + D-4'-Phosphopantothenate (R03018, EC 2.7.1.33). Catalysed by type II pantothenate kinase: SAS2033.
Step 2: D-4'-Phosphopantothenate => (R)-4'-Phosphopantothenoyl-L-cysteine. CTP + D-4'-Phosphopantothenate + L-Cysteine <=> CMP + Diphosphate + (R)-4'-Phosphopantothenoyl-L-cysteine (R04231, EC 6.3.2.5). Catalysed by phosphopantothenoylcysteine decarboxylase / phosphopantothenate---cysteine ligase: SAS1145.
Step 3: (R)-4'-Phosphopantothenoyl-L-cysteine => Pantetheine 4'-phosphate. (R)-4'-Phosphopantothenoyl-L-cysteine <=> Pantetheine 4'-phosphate + CO2 (R03269, EC 4.1.1.36). Catalysed by phosphopantothenoylcysteine decarboxylase / phosphopantothenate---cysteine ligase: SAS1145.
Step 4: Pantetheine 4'-phosphate <=> Dephospho-CoA. ATP + Pantetheine 4'-phosphate <=> Diphosphate + Dephospho-CoA (R03035, EC 2.7.7.3). Catalysed by pantetheine-phosphate adenylyltransferase: SAS1059.
Step 5: Dephospho-CoA => CoA. ATP + Dephospho-CoA <=> ADP + CoA (R00130, EC 2.7.1.24). Catalysed by dephospho-CoA kinase: SAS1616.

Further reactions:
  3-Aminopropanal => beta-Alanine. 3-Aminopropanal + NAD+ + H2O <=> beta-Alanine + NADH + H+ (R00904, EC 1.2.1.3). Catalysed by aldehyde dehydrogenase (NAD+): SAS0142, SAS2025.
  CoA + Apo-[acyl-carrier protein] => Acyl-carrier protein + Adenosine 3',5'-bisphosphate. CoA + Apo-[acyl-carrier protein] <=> Adenosine 3',5'-bisphosphate + Acyl-carrier protein (R01625, EC 2.7.8.7). Catalysed by holo-[acyl-carrier protein] synthase: SAS1976.
  Pyruvate => (S)-2-Acetolactate. (S)-2-Acetolactate + CO2 <=> 2 Pyruvate (R00226, EC 2.2.1.6). Catalysed by acetolactate synthase I/II/III large subunit: SAS1959, SAS2106.
  (S)-2-Acetolactate => (R)-2,3-Dihydroxy-3-methylbutanoate. (R)-2,3-Dihydroxy-3-methylbutanoate + NADP+ <=> (S)-2-Acetolactate + NADPH + H+ (R04439, EC 1.1.1.86). Catalysed by ketol-acid reductoisomerase: SAS1961.
  (R)-2,3-Dihydroxy-3-methylbutanoate => 3-Methyl-2-oxobutanoic acid. (R)-2,3-Dihydroxy-3-methylbutanoate <=> 3-Methyl-2-oxobutanoic acid + H2O (R04441, EC 4.2.1.9). Catalysed by dihydroxy-acid dehydratase: SAS1958.
  Pantetheine => Pantetheine 4'-phosphate. ATP + Pantetheine <=> ADP + Pantetheine 4'-phosphate (R02971, EC 2.7.1.33). Catalysed by type II pantothenate kinase: SAS2033.
  N-((R)-Pantothenoyl)-L-cysteine => (R)-4'-Phosphopantothenoyl-L-cysteine. ATP + N-((R)-Pantothenoyl)-L-cysteine <=> ADP + (R)-4'-Phosphopantothenoyl-L-cysteine (R04391, EC 2.7.1.33). Catalysed by type II pantothenate kinase: SAS2033.

The pathway described above: Pantothenate and CoA biosynthesis - Staphylococcus aureus subsp. aureus MSSA476 (MSSA)
KEGG pathway sas00770
Class: Metabolism > Metabolism of cofactors and vitamins

Modules complete in this genome:
  Pantothenate biosynthesis, valine/L-aspartate => pantothenate (M00119)
  Coenzyme A biosynthesis, pantothenate => CoA (M00120)
